hypotaurine degradation in an organism or community that the file does not name
Subsystem of filtered-Reactions.tbl (DriesClose/Validation-PaRMMoSaHN), a genome-scale metabolic model of an organism or community that the file does not name. It holds 23 reactions and 3 genes.

reaction | equation | compartment | EC | gene rule | PMID
2,5-dioxopentanoate:NADP+ 5-oxidoreductase | H2O + NADP + 2,5-Dioxopentanoate <=> 2 H+ + 2-Oxoglutarate + NADPH | cytosol | 1.2.1.3, 1.1.1.70 | BCPNCO_18690 or BCPNCO_19415 | -
Acetaldehyde:NAD+ oxidoreductase | H2O + NAD + Acetaldehyde => 2 H+ + NADH + Acetate | cytosol | 1.2.1.3, 1.1.1.70 | BCPNCO_18690 or BCPNCO_19415 | -
3-aminopropanal:NAD+ oxidoreductase | 2 H+ + NADH + beta-Alanine <=> H2O + NAD + 3-Aminopropanal | cytosol | 1.2.1.3, 1.1.1.70 | BCPNCO_18690 or BCPNCO_19415 | -
D-Glyceraldehyde:NAD+ oxidoreductase | H2O + NAD + D-Glyceraldehyde => 2 H+ + NADH + Glycerate | cytosol | 1.2.1.3, 1.1.1.70 | BCPNCO_18690 or BCPNCO_19415 | -
4-Aminobutyraldehyde:NAD+ oxidoreductase | H2O + NADP + 4-Aminobutanal => 2 H+ + NADPH + GABA | cytosol | 1.2.1.3, 1.1.1.70 | BCPNCO_18690 or BCPNCO_19415 | -
4-aminobutanal:NAD+ 1-oxidoreductase | H2O + NAD + 4-Aminobutanal => 2 H+ + NADH + GABA | cytosol | 1.2.1.3, 1.1.1.70 | BCPNCO_18690 or BCPNCO_19415 | -
Indole-3-acetaldehyde:NAD+ oxidoreductase | H2O + NAD + Indoleacetaldehyde <=> 2 H+ + NADH + Indoleacetate | cytosol | 1.2.1.3, 1.1.1.70 | BCPNCO_18690 or BCPNCO_19415 | -
2-Propyn-1-al:NAD+ oxidoreductase | H2O + NAD + 2-Propyn-1-al <=> 2 H+ + NADH + Propynoate | cytosol | 1.2.1.3, 1.1.1.70 | BCPNCO_18690 or BCPNCO_19415 | -
D-Glucuronolactone:NAD+ oxidoreductase | 2 H2O + NAD + Glucurone => 3 H+ + NADH + D-Glucarate | cytosol | 1.2.1.3, 1.1.1.70 | BCPNCO_18690 or BCPNCO_19415 | -
4-Trimethylammoniobutanal:NAD+ 1-oxidoreductase | H2O + NAD + 4-Trimethylammoniobutanal <=> 2 H+ + NADH + gamma-butyrobetaine | cytosol | 1.2.1.3, 1.1.1.70 | BCPNCO_18690 or BCPNCO_19415 | -
3,4-Dihydroxyphenylacetaldehyde:NAD+ oxidoreductase | H2O + NAD + Protocatechuatealdehyde <=> 2 H+ + NADH + Homoprotocatechuate | cytosol | 1.2.1.3, 1.1.1.70 | BCPNCO_18690 or BCPNCO_19415 | -
(S)-Methylmalonate semialdehyde:NAD+ oxidoreductase | H2O + NAD + 3-Oxo-2-methylpropanoate <=> 2 H+ + NADH + Methylmalonate | cytosol | 1.2.1.3, 1.1.1.70 | BCPNCO_18690 or BCPNCO_19415 | -
Imidazole acetaldehyde:NAD+ oxidoreductase | H2O + NAD + Imidazole acetaldehyde <=> 2 H+ + NADH + 4-Imidazoleacetate | cytosol | 1.2.1.3, 1.1.1.70 | BCPNCO_18690 or BCPNCO_19415 | -
3alpha,7alpha-Dihydroxy-5beta-cholestan-26-al:NAD+ oxidoreductase | H2O + NAD + 3alpha,7alpha-Dihydroxy-5beta-cholestan-26-al <=> 2 H+ + NADH + 3alpha,7alpha-Dihydroxy-5beta-cholestanate | cytosol | 1.2.1.3, 1.1.1.70 | BCPNCO_18690 or BCPNCO_19415 | -
3,4-Dihydroxymandelaldehyde:NAD+ oxidoreductase | H2O + NAD + 3,4-Dihydroxymandelaldehyde <=> 2 H+ + NADH + Dihydroxymandelic acid | cytosol | 1.2.1.3, 1.1.1.70 | BCPNCO_18690 or BCPNCO_19415 | -
3-Methoxy-4-hydroxyphenylglycolaldehyde:NAD+ oxidoreductase | H2O + NAD + 3-Methoxy-4-hydroxyphenylglycolaldehyde <=> 2 H+ + NADH + Vanillylmandelic acid | cytosol | 1.2.1.3, 1.1.1.70 | BCPNCO_18690 or BCPNCO_19415 | -
5-Hydroxyindoleacetaldehyde:NAD+ oxidoreductase | H2O + NAD + 5-Hydroxyindoleacetaldehyde <=> 2 H+ + NADH + 5-Hydroxyindoleacetate | cytosol | 1.2.1.3, 1.1.1.70 | BCPNCO_18690 or BCPNCO_19415 | -
N4-Acetylaminobutanal:NAD+ oxidoreductase | H2O + NAD + N4-Acetylaminobutanal <=> 2 H+ + NADH + 4-Acetamidobutanoate | cytosol | 1.2.1.3, 1.1.1.70 | BCPNCO_18690 or BCPNCO_19415 | -
Chloroacetaldehyde:NAD+ oxidoreductase | H2O + NAD + 2-Chloroethanal <=> 2 H+ + NADH + Chloroacetic acid | cytosol | 1.2.1.3, 1.1.1.70 | BCPNCO_18690 or BCPNCO_19415 | -
taurine:pyruvate aminotransferase | Pyruvate + Taurine <=> L-Alanine + Sulfoacetaldehyde | cytosol | 2.6.1.77 | BCPNCO_07120 | -
Aldehyde:NAD+ oxidoreductase | H2O + NAD + Perillaldehyde <=> 2 H+ + NADH + Perillic acid | cytosol | 1.2.1.3, 1.1.1.70 | BCPNCO_18690 or BCPNCO_19415 | -
1-octanal dehydrogenase (NAD+) | H2O + NAD + octanal <=> 2 H+ + NADH + octanoate | cytosol | 1.2.1.3, 1.1.1.70 | BCPNCO_18690 or BCPNCO_19415 | -
3-Butyn-1-al:NAD+ oxidoreductase | H2O + NAD + 3-Butyn-1-al <=> 2 H+ + NADH + 3-Butynoate | cytosol | 1.2.1.3, 1.1.1.70 | BCPNCO_18690 or BCPNCO_19415 | -

Genes: BCPNCO_18690, BCPNCO_19415, BCPNCO_07120